Citric acid cycle in Roseburia nov ERR1204035
Subsystem of AGORA2 Roseburia nov ERR1204035, a genome-scale metabolic model of Roseburia nov ERR1204035, version 2.01. It holds 6 reactions and 6 genes.

1. fumarate reductase, EC 1.3.99.1
   Fumarate + Menaquinol 8 -> Menaquinone 8 + Succinate  (cytosol)

2. fumarate reductase, EC 1.3.99.1
   2-Demethylmenaquinol 8 + Fumarate -> 2-Demethylmenaquinone 8 + Succinate  (cytosol)

3. fumarate reductase, EC 1.3.99.1
   Fumarate + Ubiquinol-8 -> Ubiquinone-8 + Succinate  (cytosol)

4. Fumarase, EC 4.2.1.2
   Fumarate + H2O <-> L-malate  (cytosol)
   Genes: (ERR1204035.contigs.RAST.CDS.1162 or ERR1204035.contigs.RAST.CDS.1161) or ERR1204035.contigs.RAST.CDS.630

5. Oxaloacetate synthase, reversible, EC 2.3.3.1, 2.3.3.3, 4.1.3.7
   Citrate + CoA + H+ <-> Acetyl-CoA + H2O + Oxaloacetate  (cytosol)
   Genes: ERR1204035.contigs.RAST.CDS.288 or ERR1204035.contigs.RAST.CDS.3617

6. phosphoenolpyruvate carboxykinase, EC 4.1.1.49
   ATP + Oxaloacetate <-> ADP + CO2 + Phosphoenolpyruvate  (cytosol)
   Genes: ERR1204035.contigs.RAST.CDS.2011